# Asparagine Biosynthesis (PW405587)

Organism: Ureibacillus thermosphaericus str. Thermo-BF
Category: Metabolic
Propagated by homology from PW000813

## Summary
Asparagine is an amino acid used in protein synthesis, specifically the biosynthesis of glycoproteins. In E.coli, L-asparagine can be synthesized from L-aspartic acid by either utilizing asparagine synthetase B with L-glutamine or ammonia. Both reactions are driven by ATP however the reaction with ammonia utilizes both asparagine synthetase B and aspartate-ammonia ligase.